# Bacterial secretion system - Bifidobacterium animalis subsp. animalis ATCC 25527
KEGG pathway bni03070
Organism: Bifidobacterium animalis subsp. animalis ATCC 25527 (Prokaryotes > Bacteria > Actinomycetota > Bifidobacterium)
The steps and any description are KEGG's general ones. This genome's genes are matched to them by orthology.
Class: Environmental Information Processing > Membrane transport

[Genes]
* secE (BANAN_01605): preprotein translocase subunit SecE [K03073]
* secG (BANAN_04200): preprotein translocase subunit SecG [K03075]
* secY (BANAN_02100): preprotein translocase subunit SecY [K03076]
* BANAN_04045: preprotein translocase, YajC subunit [K03210]
* BANAN_07825: Preprotein translocase subunit [K03217]
* BANAN_05465: preprotein translocase subunit SecA [K03070; EC 7.4.2.8]
* BANAN_01000: FtsY signal recognition particle [K03110]
* BANAN_01415: signal recognition particle protein [K03106; EC 3.6.5.4]
